Heme Biosynthesis in Saccharomyces cerevisiae S288C
Subsystem of lgmodiMM904_NADcorrected_1127_MTHFDi (tlawrence3/Tasmanian-Devil), a genome-scale metabolic model of Saccharomyces cerevisiae S288C. It holds 4 reactions and 2 genes.
The model file names no subsystems; reactions are grouped by the subsystem or pathway that their identifiers have in BiGG, VMH, KEGG or MetaCyc, so a group may be only a fragment of its pathway.

- 5 Amino 4 oxopentanoate [cytosol] ⇌ 5 Amino 4 oxopentanoate [mitochondrion]. 5 Aminolevulinate mitochondrial transport, no gene assigned.
- Protoporphyrinogen_IX [cytosol] ⇌ Protoporphyrinogen_IX [mitochondrion]. Protoporphyrinogen IX mitochondrial transport, no gene assigned.
- 3 O2 + 2 Protoporphyrinogen_IX → 6 H2O + 2 Protoporphyrin in the mitochondrion. Protoporphyrinogen oxidase  mitochondrial (EC 1.3.3.4), encoded by HEM14.
- Fe2 + Protoporphyrin → 2 H + Protoheme in the mitochondrion. Ferrochelatase  mitochondrial (EC 4.99.1.1), encoded by HEM15.

Genes: HEM15, HEM14